One subsystem of 1415775.6 (emmamglass/PATHGENN), a genome-scale metabolic model of Clostridium baratii str. Sullivan: 14 reactions and 15 genes.
The model file names no subsystems; reactions are grouped by the subsystem or pathway that their identifiers have in BiGG, VMH, KEGG or MetaCyc, so a group may be only a fragment of its pathway.
Gene identifiers with a prefix, such as cbv:U729_2795, appear to be sequence matches in KEGG and can belong to other species.

- 2-C-methyl-D-erythritol4-phosphate + NADP <=> 1-deoxy-D-xylulose5-phosphate + NADPH + H+ in the cytosol. 1-Deoxy-D-xylulose-5-phosphate isomeroreductase (EC 1.1.1.267), encoded by cbv:U729_2795.
- 2-C-methyl-D-erythritol4-phosphate + CTP => 4--cytidine5-diphospho-2-C-methyl-D-erythritol + PPi in the cytosol. CTP: 2-C-Methyl-D-erythritol 4-phosphate cytidylyltransferase (EC 2.7.7.60), no gene assigned.
- 4--cytidine5-diphospho-2-C-methyl-D-erythritol + ATP <=> ADP + H+ + 2-phospho-4--cytidine5-diphospho-2-C-methyl-D-erythritol in the cytosol. Cdp-Me Kinase (EC 2.7.1.148), encoded by cbv:U729_1603.
- 2-phospho-4--cytidine5-diphospho-2-C-methyl-D-erythritol => 2-C-methyl-D-erythritol2-4-cyclodiphosphate + CMP in the cytosol. 2-Phospho-4-(Cytidine 5'-Diphospho)-2-C-Methyl-D-Erythritol Cmp-Lyase (Cyclizing) (EC 4.6.1.12), no gene assigned.
- 2-C-methyl-D-erythritol2-4-cyclodiphosphate + 2 Reducedferredoxin + 2 H+ <=> 1-Hydroxy-2-methyl-2-butenyl 4-diphosphate + 2 Oxidizedferredoxin + H2O in the cytosol. (E)-4-hydroxy-3-methylbut-2-en-1-yl-diphosphate:oxidized ferredoxin (EC 1.17.7.1), encoded by cbv:U729_2793.
- NADH + H+ + 1-Hydroxy-2-methyl-2-butenyl 4-diphosphate => DMAPP + H2O + NAD in the cytosol. (E)-4-hydroxy-3-methylbut-2-en-1-yl diphosphate reductase (EC 1.17.1.2), encoded by ccoh:SAMEA4530647_1133 or piv:NCTC13079_00754.
- Isopentenyldiphosphate <=> DMAPP in the cytosol. Isopentenylpyrophosphate Isomerase (EC 5.3.3.2), encoded by cbv:U729_202 or cgo:Corgl_0121.
- Isopentenyldiphosphate + DMAPP => PPi + H+ + Geranyldiphosphate in the cytosol. (2E,6E)-farnesyl diphosphate synthetase (EC 2.5.1.1), encoded by cbv:U729_2665.
- Geranyldiphosphate + Isopentenyldiphosphate => PPi + H+ + Farnesyldiphosphate in the cytosol. (2E,6E)-farnesyl diphosphate synthase (EC 2.5.1.10), encoded by cbv:U729_2665.
- Farnesyldiphosphate + 4 Isopentenyldiphosphate => all-trans-Heptaprenyl diphosphate + 4 PPi + 4 H+ in the cytosol. Heppp Synthase (EC 2.5.1.30), encoded by cbl:CLK_3563 or cbv:U729_229 or sth:STH903 or cbv:U729_222.
- Isopentenyldiphosphate + Farnesyldiphosphate => Geranylgeranyl diphosphate + PPi + H+ in the cytosol. Trans,Trans-Farnesyl-Diphosphate:Isopentenyl-Diphosphate Farnesyltranstransferase (EC 2.5.1.29), encoded by cbv:U729_2665.
- NADPH + H+ + 1-Hydroxy-2-methyl-2-butenyl 4-diphosphate => Isopentenyldiphosphate + H2O + NADP in the cytosol. (E)-4-hydroxy-3-methylbut-2-en-1-yl diphosphate reductase (EC 1.17.1.2), encoded by ccoh:SAMEA4530647_1133 or piv:NCTC13079_00754.
- trans,trans,cis-Geranylgeranyl diphosphate + 7 Isopentenyldiphosphate => 7 PPi + 7 H+ + Bactoprenyl diphosphate in the cytosol. Di-Trans,Poly-Cis-Decaprenyl-Diphosphate:Isopentenyl-Diphosphate (EC 2.5.1.31), encoded by cbv:U729_2798 or cbv:U729_152.
- CMP + 2-C-methyl-D-erythritol2-4-cyclodiphosphate => 2-phospho-4--cytidine5-diphospho-2-C-methyl-D-erythritol in the cytosol. 2-C-methyl-D-erythritol 2,4-cyclodiphosphate synthase (EC 4.6.1.12), encoded by cbv:U729_1451.

Subsystem: Terpenoid backbone biosynthesis